Transport, Inner Membrane in an organism or community that the file does not name (part 1 of 2)
Subsystem of NT5044 (franciscozorrilla/melanie_screen_GEMs), a genome-scale metabolic model of an organism or community that the file does not name. It holds 181 reactions and 65 genes.
The model file names no subsystems; reactions are grouped by the subsystem or pathway that their identifiers have in BiGG, VMH, KEGG or MetaCyc, so a group may be only a fragment of its pathway.

1. 1,2 diacylglycerol transport via flipping (periplasm to cytoplasm, n-C12:0) (12DGR120tipp)
   1,2-Diacyl-sn-glycerol (didodecanoyl, n-C12:0) [periplasm] => 1,2-Diacyl-sn-glycerol (didodecanoyl, n-C12:0) [cytosol]

2. 1,2 diacylglycerol transport via flipping (periplasm to cytoplasm, n-C14:0) (12DGR140tipp)
   1,2-Diacyl-sn-glycerol (ditetradecanoyl, n-C14:0) [periplasm] => 1,2-Diacyl-sn-glycerol (ditetradecanoyl, n-C14:0) [cytosol]

3. 1,2 diacylglycerol transport via flipping (periplasm to cytoplasm, n-C14:1) (12DGR141tipp)
   1,2-Diacyl-sn-glycerol (ditetradec-7-enoyl, n-C14:1) [periplasm] => 1,2-Diacyl-sn-glycerol (ditetradec-7-enoyl, n-C14:1) [cytosol]

4. 1,2 diacylglycerol transport via flipping (periplasm to cytoplasm, n-C16:0) (12DGR160tipp)
   1,2-Diacyl-sn-glycerol (dihexadecanoyl, n-C16:0) [periplasm] => 1,2-Diacyl-sn-glycerol (dihexadecanoyl, n-C16:0) [cytosol]

5. 1,2 diacylglycerol transport via flipping (periplasm to cytoplasm, n-C16:1) (12DGR161tipp)
   1,2-Diacyl-sn-glycerol (dihexadec-9-enoyl, n-C16:1) [periplasm] => 1,2-Diacyl-sn-glycerol (dihexadec-9-enoyl, n-C16:1) [cytosol]

6. 1,2 diacylglycerol transport via flipping (periplasm to cytoplasm, n-C18:0) (12DGR180tipp)
   1,2-Diacyl-sn-glycerol (dioctadecanoyl, n-C18:0) [periplasm] => 1,2-Diacyl-sn-glycerol (dioctadecanoyl, n-C18:0) [cytosol]

7. 1,2 diacylglycerol transport via flipping (periplasm to cytoplasm, n-C18:1) (12DGR181tipp)
   1,2-Diacyl-sn-glycerol (dioctadec-11-enoyl, n-C18:1) [periplasm] => 1,2-Diacyl-sn-glycerol (dioctadec-11-enoyl, n-C18:1) [cytosol]

8. (S)-Propane-1,2-diol facilitated transport (periplasm) (12PPDStpp)
   (S)-Propane-1,2-diol [periplasm] <=> (S)-Propane-1,2-diol [cytosol]

9. 1,4-alpha-D-glucan transport via ABC system (periplasm) (14GLUCANabcpp)
   ATP [cytosol] + H2O [cytosol] + 1,4-alpha-D-glucan [periplasm] => 1,4-alpha-D-glucan [cytosol] + ADP [cytosol] + H+ [cytosol] + Phosphate [cytosol]
   Genes: NC_017867_1_1513

10. 2-Acyl-sn-glycero-3-phosphatidate (n-C12:0) transporter via facilitated diffusion (periplasm) (2AGPA120tipp)
   2-dodecanoyl-sn-glycerol 3-phosphate [periplasm] => 2-dodecanoyl-sn-glycerol 3-phosphate [cytosol]

11. 2-Acyl-sn-glycero-3-phosphatidate (n-C14:0) transporter via facilitated diffusion (periplasm) (2AGPA140tipp)
   2-tetradecanoyl-sn-glycerol 3-phosphate [periplasm] => 2-tetradecanoyl-sn-glycerol 3-phosphate [cytosol]

12. 2-Acyl-sn-glycero-3-phosphatidate (n-C16:0) transporter via facilitated diffusion (periplasm) (2AGPA160tipp)
   2-hexadecanoyl-sn-glycerol 3-phosphate [periplasm] => 2-hexadecanoyl-sn-glycerol 3-phosphate [cytosol]

13. 2-Acyl-sn-glycero-3-phosphatidate (n-C18:0) transporter via facilitated diffusion (periplasm) (2AGPA180tipp)
   2-octadecanoyl-sn-glycerol 3-phosphate [periplasm] => 2-octadecanoyl-sn-glycerol 3-phosphate [cytosol]

14. 2-Acyl-sn-glycero-3-phosphatidate (n-C18:1) transporter via facilitated diffusion (periplasm) (2AGPA181tipp)
   2-octadec-11-enoyl-sn-glycerol 3-phosphate [periplasm] => 2-octadec-11-enoyl-sn-glycerol 3-phosphate [cytosol]

15. 2-Acyl-sn-glycero-3-phosphoethanolamine (n-C12:0) transporter via facilitated diffusion (periplasm) (2AGPE120tipp)
   2-Acyl-sn-glycero-3-phosphoethanolamine (n-C12:0) [periplasm] => 2-Acyl-sn-glycero-3-phosphoethanolamine (n-C12:0) [cytosol]

16. 2-Acyl-sn-glycero-3-phosphoethanolamine (n-C14:0) transporter via facilitated diffusion (periplasm) (2AGPE140tipp)
   2-Acyl-sn-glycero-3-phosphoethanolamine (n-C14:0) [periplasm] => 2-Acyl-sn-glycero-3-phosphoethanolamine (n-C14:0) [cytosol]

17. 2-Acyl-sn-glycero-3-phosphoethanolamine (n-C14:1) transporter via facilitated diffusion (periplasm) (2AGPE141tipp)
   2-Acyl-sn-glycero-3-phosphoethanolamine (n-C14:1) [periplasm] => 2-Acyl-sn-glycero-3-phosphoethanolamine (n-C14:1) [cytosol]

18. 2-Acyl-sn-glycero-3-phosphoethanolamine (n-C16:0) transporter via facilitated diffusion (periplasm) (2AGPE160tipp)
   2-Acyl-sn-glycero-3-phosphoethanolamine (n-C16:0) [periplasm] => 2-Acyl-sn-glycero-3-phosphoethanolamine (n-C16:0) [cytosol]

19. 2-Acyl-sn-glycero-3-phosphoethanolamine (n-C16:1) transporter via facilitated diffusion (periplasm) (2AGPE161tipp)
   2-Acyl-sn-glycero-3-phosphoethanolamine (n-C16:1) [periplasm] => 2-Acyl-sn-glycero-3-phosphoethanolamine (n-C16:1) [cytosol]

20. 2-Acyl-sn-glycero-3-phosphoethanolamine (n-C18:0) transporter via facilitated diffusion (periplasm) (2AGPE180tipp)
   2-Acyl-sn-glycero-3-phosphoethanolamine (n-C18:0) [periplasm] => 2-Acyl-sn-glycero-3-phosphoethanolamine (n-C18:0) [cytosol]

21. 2-Acyl-sn-glycero-3-phosphoethanolamine (n-C18:1) transporter via facilitated diffusion (periplasm) (2AGPE181tipp)
   2-Acyl-sn-glycero-3-phosphoethanolamine (n-C18:1) [periplasm] => 2-Acyl-sn-glycero-3-phosphoethanolamine (n-C18:1) [cytosol]

22. 2-Acyl-sn-glycero-3-phosphoglycerol (n-C12:0) transporter via facilitated diffusion (periplasm) (2AGPG120tipp)
   2-Acyl-sn-glycero-3-phosphoglycerol (n-C12:0) [periplasm] => 2-Acyl-sn-glycero-3-phosphoglycerol (n-C12:0) [cytosol]

23. 2-Acyl-sn-glycero-3-phosphoglycerol (n-C14:0) transporter via facilitated diffusion (periplasm) (2AGPG140tipp)
   2-Acyl-sn-glycero-3-phosphoglycerol (n-C14:0) [periplasm] => 2-Acyl-sn-glycero-3-phosphoglycerol (n-C14:0) [cytosol]

24. 2-Acyl-sn-glycero-3-phosphoglycerol (n-C14:1) transporter via facilitated diffusion (periplasm) (2AGPG141tipp)
   2-Acyl-sn-glycero-3-phosphoglycerol (n-C14:1) [periplasm] => 2-Acyl-sn-glycero-3-phosphoglycerol (n-C14:1) [cytosol]

25. 2-Acyl-sn-glycero-3-phosphoglycerol (n-C16:0) transporter via facilitated diffusion (periplasm) (2AGPG160tipp)
   2-Acyl-sn-glycero-3-phosphoglycerol (n-C16:0) [periplasm] => 2-Acyl-sn-glycero-3-phosphoglycerol (n-C16:0) [cytosol]

26. 2-Acyl-sn-glycero-3-phosphoglycerol (n-C16:1) transporter via facilitated diffusion (periplasm) (2AGPG161tipp)
   2-Acyl-sn-glycero-3-phosphoglycerol (n-C16:1) [periplasm] => 2-Acyl-sn-glycero-3-phosphoglycerol (n-C16:1) [cytosol]

27. 2-Acyl-sn-glycero-3-phosphoglycerol (n-C18:0) transporter via facilitated diffusion (periplasm) (2AGPG180tipp)
   2-Acyl-sn-glycero-3-phosphoglycerol (n-C18:0) [periplasm] => 2-Acyl-sn-glycero-3-phosphoglycerol (n-C18:0) [cytosol]

28. 2-Acyl-sn-glycero-3-phosphoglycerol (n-C18:1) transporter via facilitated diffusion (periplasm) (2AGPG181tipp)
   2-Acyl-sn-glycero-3-phosphoglycerol (n-C18:1) [periplasm] => 2-Acyl-sn-glycero-3-phosphoglycerol (n-C18:1) [cytosol]

29. 4 hydroxyphenylacetate transport in via proton symport periplasm (4HOXPACt2pp)
   H+ [periplasm] + 4-Hydroxyphenylacetate [periplasm] => H+ [cytosol] + 4-Hydroxyphenylacetate [cytosol]
   Genes: NC_017867_1_130 or NC_017867_1_916

30. 4-hydroxy-L-threonine transport (4HTHRtrpp)
   H+ [periplasm] + 4-Hydroxy-L-threonine [periplasm] <=> 4-Hydroxy-L-threonine [cytosol] + H+ [cytosol]

31. Acetate reversible transport via proton symport (periplasm) (ACt2rpp)
   Acetate [periplasm] + H+ [periplasm] <=> Acetate [cytosol] + H+ [cytosol]

32. Adenine transport via proton symport (reversible) (periplasm) (ADEt2rpp)
   Adenine [periplasm] + H+ [periplasm] <=> Adenine [cytosol] + H+ [cytosol]
   Genes: NC_017867_1_333

33. L-alanine transport via ABC system (periplasm) (ALAabcpp)
   ATP [cytosol] + H2O [cytosol] + L-Alanine [periplasm] => ADP [cytosol] + L-Alanine [cytosol] + H+ [cytosol] + Phosphate [cytosol]
   Genes: NC_017867_1_123 and NC_017867_1_124 and NC_017867_1_125 and NC_017867_1_126 and NC_017867_1_127

34. D-alanyl-D-alanine (DalaDala) transport via ABC system (periplasm) (ALAALAabcpp)
   ATP [cytosol] + H2O [cytosol] + D-Alanyl-D-alanine [periplasm] => ADP [cytosol] + D-Alanyl-D-alanine [cytosol] + H+ [cytosol] + Phosphate [cytosol]
   Genes: NC_017867_1_535 or (NC_017867_1_1151 and NC_017867_1_535) or (NC_017867_1_535 and NC_017867_1_792) or (NC_017867_1_1150 and NC_017867_1_1151 and NC_017867_1_535) or (NC_017867_1_1150 and NC_017867_1_1412 and NC_017867_1_535) or (NC_017867_1_1150 and NC_017867_1_535 and NC_017867_1_792) or (NC_017867_1_1412 and NC_017867_1_535 and NC_017867_1_792) or (NC_017867_1_1150 and NC_017867_1_1412 and NC_017867_1_535 and NC_017867_1_792)

35. L-alanine transport in via proton symport (periplasm) (ALAt2pp)
   L-Alanine [periplasm] + H+ [periplasm] => L-Alanine [cytosol] + H+ [cytosol]
   Genes: NC_017867_1_155

36. L-asparagine reversible transport via proton symport (periplasm) (ASNt2rpp)
   L-Asparagine [periplasm] + H+ [periplasm] <=> L-Asparagine [cytosol] + H+ [cytosol]

37. L-aspartate transport via ABC system (periplasm) (ASPabcpp), EC 3.6.3.21
   ATP [cytosol] + H2O [cytosol] + L-Aspartate [periplasm] => ADP [cytosol] + L-Aspartate [cytosol] + H+ [cytosol] + Phosphate [cytosol]
   Genes: NC_017867_1_643

38. Beta-alanine transport in via proton symport (periplasm) (BALAt2pp)
   Beta-Alanine [periplasm] + H+ [periplasm] => Beta-Alanine [cytosol] + H+ [cytosol]
   Genes: NC_017867_1_155

39. Bicarbonate transport via ABC system (periplasm) (BCT1_syn)
   ATP [cytosol] + H2O [cytosol] + Bicarbonate [periplasm] => ADP [cytosol] + H+ [cytosol] + Bicarbonate [cytosol] + Phosphate [cytosol]
   Genes: NC_017867_1_263

40. Benzoate transport in via proton symport (periplasm) (BZt1pp)
   H+ [periplasm] + Benzoate [periplasm] => H+ [cytosol] + Benzoate [cytosol]
   Genes: NC_017867_1_1110

41. L-Cysteinylglycine (Cys-Gly) transport via ABC system (periplasm) (CGLYabcpp)
   ATP [cytosol] + H2O [cytosol] + Cys-Gly [periplasm] => ADP [cytosol] + Cys-Gly [cytosol] + H+ [cytosol] + Phosphate [cytosol]
   Genes: NC_017867_1_535 or (NC_017867_1_1151 and NC_017867_1_535) or (NC_017867_1_1150 and NC_017867_1_1151 and NC_017867_1_535)

42. Choline transport via ABC system (periplasm) (CHLabcpp)
   ATP [cytosol] + H2O [cytosol] + Choline [periplasm] => ADP [cytosol] + Choline [cytosol] + H+ [cytosol] + Phosphate [cytosol]
   Genes: NC_017867_1_820

43. CO2 transporter via diffusion (periplasm) (CO2tpp)
   CO2 [periplasm] <=> CO2 [cytosol]
   Genes: none (spontaneous)

44. L-carnitine transport via ABC system (periplasm) (CRNabcpp)
   ATP [cytosol] + H2O [cytosol] + L-Carnitine [periplasm] => ADP [cytosol] + L-Carnitine [cytosol] + H+ [cytosol] + Phosphate [cytosol]
   Genes: NC_017867_1_665

45. L-carnitine outward transport (H+ antiport) (CRNt2rpp)
   L-Carnitine [periplasm] + H+ [periplasm] <=> L-Carnitine [cytosol] + H+ [cytosol]

46. Carnitine/butyrobetaine antiporter (periplasm) (CRNt7pp)
   Gamma-butyrobetaine [cytosol] + L-Carnitine [periplasm] => L-Carnitine [cytosol] + Gamma-butyrobetaine [periplasm]

47. Copper transport via ABC system (periplasm) (CUabcpp), EC 3.6.3.4
   ATP [cytosol] + H2O [cytosol] + Cu2+ [periplasm] => ADP [cytosol] + Cu2+ [cytosol] + H+ [cytosol] + Phosphate [cytosol]
   Genes: NC_017867_1_92 or (NC_017867_1_847 and NC_017867_1_949)

48. D-alanine transport in via proton symport (periplasm) (DALAt2pp)
   D-Alanine [periplasm] + H+ [periplasm] => D-Alanine [cytosol] + H+ [cytosol]
   Genes: NC_017867_1_155

49. Deoxy D ribose transport via proton symport periplasm (DRIBtpp)
   H+ [periplasm] + Deoxyribose [periplasm] <=> H+ [cytosol] + Deoxyribose [cytosol]

50. D-serine transport in via proton symport (periplasm) (DSERt2pp)
   H+ [periplasm] + D-Serine [periplasm] => H+ [cytosol] + D-Serine [cytosol]
   Genes: NC_017867_1_155

51. 1-deoxy-d-xyluose transport (DXYLUDtpp)
   H+ [periplasm] + 1-deoxy-D-xylulose [periplasm] => 1-deoxy-D-xylulose [cytosol] + H+ [cytosol]

52. Ethanesulfonate transport via ABC system (periplasm) (ETHSO3abcpp)
   ATP [cytosol] + H2O [cytosol] + Ethanesulfonate [periplasm] => ADP [cytosol] + Ethanesulfonate [cytosol] + H+ [cytosol] + Phosphate [cytosol]
   Genes: NC_017867_1_974 or NC_017867_1_975 or NC_017867_1_976 or (NC_017867_1_974 and NC_017867_1_976)

53. Iron (III) transport via ABC system (GTP) (periplasm) (FE3Gabcpp)
   GTP [cytosol] + H2O [cytosol] + Fe3+ [periplasm] => Fe3+ [cytosol] + GDP [cytosol] + H+ [cytosol] + Phosphate [cytosol]
   Genes: NC_017867_1_292

54. Enterochelin transport2 via ABC system periplasm (FEENTER2tpp)
   ATP [cytosol] + Enterochelin [cytosol] + H2O [cytosol] => ADP [cytosol] + H+ [cytosol] + Phosphate [cytosol] + Enterochelin [periplasm]
   Genes: NC_017867_1_1358

55. D-fructose transport via PEP:Pyr PTS (periplasm) (FRUptspp)
   Phosphoenolpyruvate [cytosol] + D-Fructose [periplasm] => D-Fructose 1-phosphate [cytosol] + Pyruvate [cytosol]

56. Sn-glycerol-3-phosphocholine transport via ABC system (periplasm) (G3PCabcpp)
   ATP [cytosol] + H2O [cytosol] + Sn-Glycero-3-phosphocholine [periplasm] => ADP [cytosol] + Sn-Glycero-3-phosphocholine [cytosol] + H+ [cytosol] + Phosphate [cytosol]
   Genes: NC_017867_1_1537 or (NC_017867_1_1537 and NC_017867_1_466)

57. Sn-glycerol-3-phosphoethanolamine transport via ABC system (periplasm) (G3PEabcpp)
   ATP [cytosol] + H2O [cytosol] + Sn-Glycero-3-phosphoethanolamine [periplasm] => ADP [cytosol] + Sn-Glycero-3-phosphoethanolamine [cytosol] + H+ [cytosol] + Phosphate [cytosol]
   Genes: NC_017867_1_1537 or (NC_017867_1_1537 and NC_017867_1_466)

58. Sn-glycerol-3-phosphoglycerol transport via ABC system (periplasm) (G3PGabcpp)
   ATP [cytosol] + H2O [cytosol] + Glycerophosphoglycerol [periplasm] => ADP [cytosol] + Glycerophosphoglycerol [cytosol] + H+ [cytosol] + Phosphate [cytosol]
   Genes: NC_017867_1_1537 or (NC_017867_1_1537 and NC_017867_1_466)

59. D-galactose transport via ABC system (periplasm) (GALabcpp), EC 3.6.3.17
   ATP [cytosol] + H2O [cytosol] + D-Galactose [periplasm] => ADP [cytosol] + D-Galactose [cytosol] + H+ [cytosol] + Phosphate [cytosol]

60. D-galactose transport in via proton symport (periplasm) (GALt2pp)
   D-Galactose [periplasm] + H+ [periplasm] => D-Galactose [cytosol] + H+ [cytosol]

61. D-galacturonate transport via proton symport, reversible (periplasm) (GALURt2rpp)
   D-Galacturonate [periplasm] + H+ [periplasm] <=> D-Galacturonate [cytosol] + H+ [cytosol]
   Genes: NC_017867_1_1347

62. D-glucose transport via ABC system (periplasm) (GLCabcpp), EC 3.6.3.17
   ATP [cytosol] + H2O [cytosol] + D-Glucose [periplasm] => ADP [cytosol] + D-Glucose [cytosol] + H+ [cytosol] + Phosphate [cytosol]
   Genes: NC_017867_1_490

63. D-glucuronate transport via proton symport, reversible (periplasm) (GLCURt2rpp)
   D-Glucuronate [periplasm] + H+ [periplasm] <=> D-Glucuronate [cytosol] + H+ [cytosol]
   Genes: NC_017867_1_1347

64. L-glutamine transport via ABC system (periplasm) (GLNabcpp), EC 3.6.3.21
   ATP [cytosol] + H2O [cytosol] + L-Glutamine [periplasm] => ADP [cytosol] + L-Glutamine [cytosol] + H+ [cytosol] + Phosphate [cytosol]
   Genes: (NC_017867_1_523 and NC_017867_1_525) or (NC_017867_1_524 and NC_017867_1_525) or (NC_017867_1_523 and NC_017867_1_525 and NC_017867_1_646) or (NC_017867_1_123 and NC_017867_1_124 and NC_017867_1_125 and NC_017867_1_126 and NC_017867_1_127)

65. L-glutamate transport via ABC system (periplasm) (GLUabcpp), EC 3.6.3.21
   ATP [cytosol] + H2O [cytosol] + L-Glutamate [periplasm] => ADP [cytosol] + L-Glutamate [cytosol] + H+ [cytosol] + Phosphate [cytosol]
   Genes: NC_017867_1_643

66. 4-aminobutyrate/glutamate antiport (periplasm) (GLUABUTt7pp)
   4-Aminobutanoate [cytosol] + L-Glutamate [periplasm] <=> L-Glutamate [cytosol] + 4-Aminobutanoate [periplasm]
   Genes: NC_017867_1_422

67. 4-aminobutyrate transport in via proton symport (periplasm) (ABUTt2pp)
   4-Aminobutanoate [periplasm] + H+ [periplasm] => 4-Aminobutanoate [cytosol] + H+ [cytosol]

68. L-glutamate transport via proton symport, reversible (periplasm) (GLUt2rpp)
   L-Glutamate [periplasm] + H+ [periplasm] <=> L-Glutamate [cytosol] + H+ [cytosol]

69. Glycine betaine transport via ABC system (periplasm) (GLYBabcpp)
   ATP [cytosol] + H2O [cytosol] + Glycine betaine [periplasm] => ADP [cytosol] + Glycine betaine [cytosol] + H+ [cytosol] + Phosphate [cytosol]
   Genes: NC_017867_1_665 or NC_017867_1_820

70. Sn-Glycerol 2-phosphate transport via ABC system (periplasm) (GLYC2Pabcpp)
   ATP [cytosol] + H2O [cytosol] + Glycerol 2-phosphate [periplasm] => ADP [cytosol] + Glycerol 2-phosphate [cytosol] + H+ [cytosol] + Phosphate [cytosol]
   Genes: NC_017867_1_1537 and NC_017867_1_466

71. Sn-Glycerol 3-phosphate transport via ABC system (periplasm) (GLYC3Pabcpp), EC 3.6.3.20
   ATP [cytosol] + H2O [cytosol] + Glycerol 3-phosphate [periplasm] => ADP [cytosol] + Glycerol 3-phosphate [cytosol] + H+ [cytosol] + Phosphate [cytosol]
   Genes: NC_017867_1_1537 or (NC_017867_1_1537 and NC_017867_1_466)

72. Glycerol-3-phosphate : phosphate antiporter (periplasm) (GLYC3Pt6pp)
   Phosphate [cytosol] + Glycerol 3-phosphate [periplasm] => Glycerol 3-phosphate [cytosol] + Phosphate [periplasm]

73. D-glycerate transport via proton symport, reversible (periplasm) (GLYCAt2rpp)
   (R)-Glycerate [periplasm] + H+ [periplasm] <=> (R)-Glycerate [cytosol] + H+ [cytosol]

74. Glycolate transport via proton symport, reversible (periplasm) (GLYCLTt2rpp)
   Glycolate [periplasm] + H+ [periplasm] <=> Glycolate [cytosol] + H+ [cytosol]

75. Glycerol transport via channel (periplasm) (GLYCtpp)
   Glycerol [cytosol] <=> Glycerol [periplasm]
   Genes: none (spontaneous)

76. Glycine transport in via proton symport (periplasm) (GLYt2pp)
   Glycine [periplasm] + H+ [periplasm] => Glycine [cytosol] + H+ [cytosol]
   Genes: NC_017867_1_155

77. H2O transport via diffusion (periplasm) (H2Otpp)
   H2O [periplasm] <=> H2O [cytosol]
   Genes: NC_017867_1_776 (can also be spontaneous)

78. 3-hydroxycinnamic acid transport via proton symport, reversible (periplasm) (HCINNMt2rpp)
   3-hydroxycinnamic acid [periplasm] + H+ [periplasm] <=> 3-hydroxycinnamic acid [cytosol] + H+ [cytosol]
   Genes: NC_017867_1_1110

79. Hexanoate transport via proton symport, reversible (periplasm) (HEXt2rpp)
   H+ [periplasm] + Hexanoate (n-C6:0) [periplasm] <=> H+ [cytosol] + Hexanoate (n-C6:0) [cytosol]

80. L-histidine transport via ABC system (periplasm) (HISabcpp), EC 3.6.3.21
   ATP [cytosol] + H2O [cytosol] + L-Histidine [periplasm] => ADP [cytosol] + H+ [cytosol] + L-Histidine [cytosol] + Phosphate [cytosol]
   Genes: NC_017867_1_525 or NC_017867_1_643 or (NC_017867_1_523 and NC_017867_1_525) or (NC_017867_1_524 and NC_017867_1_525) or (NC_017867_1_123 and NC_017867_1_124 and NC_017867_1_125 and NC_017867_1_126 and NC_017867_1_127)

81. L-histidine reversible transport via proton symport (periplasm) (HISt2rpp)
   H+ [periplasm] + L-Histidine [periplasm] <=> H+ [cytosol] + L-Histidine [cytosol]
   Genes: NC_017867_1_151

82. 3-(3-hydroxyphenyl)propionate transport via proton symport, reversible (periplasm) (HPPPNt2rpp)
   3-(3-hydroxy-phenyl)propionate [periplasm] + H+ [periplasm] <=> 3-(3-hydroxy-phenyl)propionate [cytosol] + H+ [cytosol]
   Genes: NC_017867_1_1110

83. L-isoleucine transport via ABC system (periplasm) (ILEabcpp)
   ATP [cytosol] + H2O [cytosol] + L-Isoleucine [periplasm] => ADP [cytosol] + H+ [cytosol] + L-Isoleucine [cytosol] + Phosphate [cytosol]
   Genes: NC_017867_1_123 or NC_017867_1_131 or NC_017867_1_643

84. L-isoleucine reversible transport via proton symport (periplasm) (ILEt2rpp)
   H+ [periplasm] + L-Isoleucine [periplasm] <=> H+ [cytosol] + L-Isoleucine [cytosol]

85. Isethionate transport via ABC system (periplasm) (ISETACabcpp)
   ATP [cytosol] + H2O [cytosol] + Isethionic acid [periplasm] => ADP [cytosol] + H+ [cytosol] + Isethionic acid [cytosol] + Phosphate [cytosol]
   Genes: NC_017867_1_480 or NC_017867_1_974 or NC_017867_1_975 or NC_017867_1_976 or (NC_017867_1_480 and NC_017867_1_975) or (NC_017867_1_974 and NC_017867_1_976)

86. Lactose transport via proton aniport (periplasm) (LCTSt3ipp)
   Lactose [cytosol] + H+ [periplasm] => H+ [cytosol] + Lactose [periplasm]
   Genes: NC_017867_1_100

87. L-leucine transport via ABC system (periplasm) (LEUabcpp)
   ATP [cytosol] + H2O [cytosol] + L-Leucine [periplasm] => ADP [cytosol] + H+ [cytosol] + L-Leucine [cytosol] + Phosphate [cytosol]
   Genes: NC_017867_1_123 or NC_017867_1_131 or NC_017867_1_643 or (NC_017867_1_123 and NC_017867_1_124 and NC_017867_1_125 and NC_017867_1_126 and NC_017867_1_127)

88. L-leucine reversible transport via proton symport (periplasm) (LEUt2rpp)
   H+ [periplasm] + L-Leucine [periplasm] <=> H+ [cytosol] + L-Leucine [cytosol]

89. L-lysine transport via ABC system (periplasm) (LYSabcpp), EC 3.6.3.21
   ATP [cytosol] + H2O [cytosol] + L-Lysine [periplasm] => ADP [cytosol] + H+ [cytosol] + L-Lysine [cytosol] + Phosphate [cytosol]
   Genes: NC_017867_1_525 or NC_017867_1_643 or (NC_017867_1_524 and NC_017867_1_525)

90. Maltose transport via ABC system (periplasm) (MALTabcpp), EC 3.6.3.19
   ATP [cytosol] + H2O [cytosol] + Maltose [periplasm] => ADP [cytosol] + H+ [cytosol] + Maltose [cytosol] + Phosphate [cytosol]
   Genes: NC_017867_1_1513

91. Maltohexaose transport via ABC system (periplasm) (MALTHXabcpp)
   ATP [cytosol] + H2O [cytosol] + Maltohexaose [periplasm] => ADP [cytosol] + H+ [cytosol] + Maltohexaose [cytosol] + Phosphate [cytosol]
   Genes: NC_017867_1_1513

92. L-methionine transport via ABC system (periplasm) (METabcpp)
   ATP [cytosol] + H2O [cytosol] + L-Methionine [periplasm] => ADP [cytosol] + H+ [cytosol] + L-Methionine [cytosol] + Phosphate [cytosol]
   Genes: NC_017867_1_643 or (NC_017867_1_1041 and NC_017867_1_1229) or (NC_017867_1_1229 and NC_017867_1_1230) or (NC_017867_1_1041 and NC_017867_1_1229 and NC_017867_1_1230)

93. Manganese (Mn+2) transport in via proton symport (periplasm) (MNt2pp)
   H+ [periplasm] + Mn2+ [periplasm] => H+ [cytosol] + Mn2+ [cytosol]
   Genes: NC_017867_1_1348